Vitamin B6 metabolism in Streptococcus agalactiae serotype Ia (strain GD201008-001)
Subsystem of Path2Models BMID000000142526, a genome-scale metabolic model of Streptococcus agalactiae serotype Ia (strain GD201008-001). It holds 8 reactions and 3 genes.
The model assigns no subsystems; reactions are grouped by the KEGG pathway of their KEGG reaction, so a group may be only a fragment of its pathway. Arrows are two-way because the pipeline did not curate directions.

- H(+) + pyridoxamine 5'-phosphate(1-) + ADP <=> ATP + pyridoxaminium(1+) in the intracellular. ATP:pyridoxal 5'-phosphotransferase (EC 2.7.1.35), encoded by A964_0104.
- H2O + pyridoxamine 5'-phosphate(1-) <=> pyridoxaminium(1+) + phosphate in the intracellular. pyridoxamine-5'-phosphate phosphohydrolase (EC 3.1.3.74), encoded by A964_0104.
- H(+) + pyridoxine 5'-phosphate(2-) + ADP <=> ATP + pyridoxine in the intracellular. ATP:pyridoxine 5'-phosphotransferase (EC 2.7.1.-, 2.7.1.35), encoded by A964_0104.
- H2O + pyridoxine 5'-phosphate(2-) <=> pyridoxine + phosphate in the intracellular. pyridoxine-5'-phosphate phosphohydrolase (EC 3.1.3.74), encoded by A964_0104.
- H2O + 4-(phosphonooxy)-L-threonine <=> 4-hydroxy-L-threonine + phosphate in the intracellular. O-Phospho-4-hydroxy-L-threonine phospho-lyase (adding water) (EC 4.2.3.1), encoded by A964_0054.
- 2-oxoglutarate + 4-(phosphonooxy)-L-threonine <=> (R)-3-hydroxy-2-oxo-4-(phosphonatoooxy)butanoate + L-glutamate in the intracellular. O-Phospho-4-hydroxy-L-threonine:2-oxoglutarate aminotransferase (EC 2.6.1.52), encoded by A964_1477.
- H(+) + pyridoxal 5'-phosphate + ADP <=> ATP + pyridoxal in the intracellular. ATP:pyridoxal 5'-phosphotransferase (EC 2.7.1.35), encoded by A964_0104.
- pyridoxal + phosphate <=> pyridoxal 5'-phosphate + H2O in the intracellular. pyridoxal-5'-phosphate phosphohydrolase (EC 3.1.3.74), encoded by A964_0104.